One subsystem of Lactobacillus fermentum FTDC8312 (Tjmoutinho/Lactobacillus), a genome-scale metabolic model of Limosilactobacillus fermentum FTDC8312: 8 reactions and 5 genes.
The model file names no subsystems; reactions are grouped by the subsystem or pathway that their identifiers have in BiGG, VMH, KEGG or MetaCyc, so a group may be only a fragment of its pathway.

- H2O + Taurochenodeoxycholate ⇌ Taurine + Chenodiol in the cytosol. chenodeoxycholoyltaurine amidohydrolase (EC 3.5.1.24, 3.5.1.74), encoded by 1339267_._4_._peg_._309 or 1339267_._4_._peg_._682.
- H2O + Taurocholate ⇌ Taurine + Cholate in the cytosol. Taurocholate amidohydrolase (EC 3.5.1.24), encoded by 1339267_._4_._peg_._309 or 1339267_._4_._peg_._682.
- H2O + Glycocholate ⇌ Glycine + Cholate in the cytosol. Glycocholate amidohydrolase (EC 3.5.1.24), encoded by 1339267_._4_._peg_._309 or 1339267_._4_._peg_._682.
- H2O + Glycochenodeoxycholate ⇌ Glycine + Chenodiol in the cytosol. Glycochenodeoxycholate amidohydrolase (EC 3.5.1.24), encoded by 1339267_._4_._peg_._309 or 1339267_._4_._peg_._682.
- Propionyl-CoA + Choloyl-CoA ⇌ CoA + 3alpha,7alpha,12alpha-Trihydroxy-5beta-24-oxocholestanoyl-CoA in the cytosol. 3alpha,7alpha,12alpha-trihydroxy-5beta-cholanoyl-CoA:propanoyl-CoA C-acyltransferase (EC 2.3.1.176), encoded by 1339267_._4_._peg_._1303 or 1339267_._4_._peg_._713.
- NAD + 3alpha,7alpha,12alpha,24-Tetrahydroxy-5beta-cholestanoyl-CoA ⇌ NADH + H+ + 3alpha,7alpha,12alpha-Trihydroxy-5beta-24-oxocholestanoyl-CoA in the cytosol. 3alpha,7alpha,12alpha,24-tetrahydroxy-5beta-cholestanoyl-CoA:NAD+ oxidoreductase (EC 1.1.1.35), encoded by 1339267_._4_._peg_._1364.
- NAD + 3alpha,7alpha,24-Trihydroxy-5beta-cholestanoyl-CoA ⇌ NADH + H+ + 3alpha,7alpha-Dihydroxy-5beta-24-oxocholestanoyl-CoA in the cytosol. 3alpha,7alpha,24-trihydroxy-5beta-cholestanoyl-CoA:NAD+ oxidoreductase (EC 1.1.1.35), encoded by 1339267_._4_._peg_._1364.
- Propionyl-CoA + Chenodeoxycholoyl-CoA ⇌ CoA + 3alpha,7alpha-Dihydroxy-5beta-24-oxocholestanoyl-CoA in the cytosol. Propanoyl-CoA:acetyl-CoA C-acyltransferase (EC 2.3.1.176), encoded by 1339267_._4_._peg_._1303 or 1339267_._4_._peg_._713.

Subsystem: Primary bile acid biosynthesis